One subsystem of 142.3 (emmamglass/PATHGENN), a genome-scale metabolic model of Borrelia turicatae: 3 reactions and 3 genes.
The model file names no subsystems; reactions are grouped by the subsystem or pathway that their identifiers have in BiGG, VMH, KEGG or MetaCyc, so a group may be only a fragment of its pathway.
Identifiers like btu:BT0727 are KEGG genes, often of other species, which seem to stand in for this genome's matching genes.

1. Phosphofructokinase, EC 2.7.1.11
   ATP + D-fructose-6-phosphate <-> D-fructose-1,6-bisphosphate + ADP + H+  (cytosol)
   Genes: btu:BT0727

2. Fructose-Bisphosphate Aldolase, Putative, EC 4.1.2.13
   Glycerone-phosphate + Glyceraldehyde3-phosphate <-> D-fructose-1,6-bisphosphate  (cytosol)
   Genes: bpak:X966_02225

3. 5,10-methylenetetrahydromethanopterin:glycine hydroxymethyltransferase, EC 2.1.2.-, 2.1.2.1
   H4MPT + L-Serine <-> 5,10-Methylenetetrahydromethanopterin + H2O + Glycine  (cytosol)
   Genes: btu:BT0601

Subsystem: Methane metabolism